One subsystem of Phenylobacterium-zucineum (paromita98/RECONSTRUCTION-OF-GENOME-SCALE-METABOLIC-MODEL), a genome-scale metabolic model of Phenylobacterium zucineum: 3 reactions.

reaction | equation | compartment | EC | gene rule | PMID
GDPmannose 3,5-epimerase | GDP-mannose <-> GDP-L-galactose | cytosol | 5.1.3.18 | - | -
rxn07493 | H+ + Phosphate + GDP-L-galactose -> GDP + L-Galactose 1-phosphate | cytosol | 2.7.7.69 | - | -
rxn07487 | GDP-mannose <-> GDP-L-gulose | cytosol | 5.1.3.18 | - | -

Subsystem: extended VTC2 cycle